KBase model GCF_000006945.2: Porphyrin and chlorophyll metabolism
Organism: Salmonella enterica subsp. enterica serovar Typhimurium str. LT2
36 reactions and 27 genes.
The model file names no subsystems; reactions are grouped by the subsystem or pathway that their identifiers have in BiGG, VMH, KEGG or MetaCyc, so a group may be only a fragment of its pathway.

1. Uroporphyrinogen I carboxy-lyase (rxn03384_c0), EC 4.1.1.37
   4 H+ + UroporphyrinogenI <-> 4 CO2 + CoproporphyrinogenI  (cytosol)
   Genes: hemE
   KEGG R04972

2. S-Adenosyl-L-methionine:precorrin-4 C20-methyltransferase (rxn02775_c0), EC 2.1.1.130
   S-Adenosyl-L-methionine + Precorrin 2 <-> S-Adenosyl-homocysteine + H+ + Precorrin 3A  (cytosol)
   Genes: cbiL
   KEGG R03948

3. cobalt-precorrin-4 methyltransferase (rxn04048_c0), EC 2.1.1.133
   S-Adenosyl-L-methionine + Cobalt-precorrin 4 <-> S-Adenosyl-homocysteine + H+ + Cobalt-precorrin 5  (cytosol)
   Genes: cbiF
   KEGG R05810

4. S-adenosyl-L-methionine:precorrin-4 C11 methyltransferase (rxn03514_c0), EC 2.1.1.133
   S-Adenosyl-L-methionine + Precorrin 4 <-> S-Adenosyl-homocysteine + H+ + Precorrin 5  (cytosol)
   Genes: cbiF
   KEGG R05181

5. S-Adenosyl-L-methionine:precorrin-3B C17-methyltransferase (rxn03513_c0), EC 2.1.1.131
   S-Adenosyl-L-methionine + Precorrin 3B <-> S-Adenosyl-homocysteine + 2 H+ + Precorrin 4  (cytosol)
   Genes: cbiH
   KEGG R05180

6. precorrin-3B C17-methyltransferase (rxn04047_c0), EC 2.1.1.131
   S-Adenosyl-L-methionine + Cobalt-precorrin 3 <-> S-Adenosyl-homocysteine + Cobalt-precorrin 4  (cytosol)
   Genes: cbiH
   KEGG R05809

7. ATP:cob(I)yrinic acid-a,c-diamide Cobeta-adenosyltransferase (rxn03535_c0), EC 2.5.1.17
   ATP + H+ + Cob(I)yrinate diamide <-> Triphosphate + Adenosyl cobyrinate diamide  (cytosol)
   Genes: btuR
   KEGG R05220

8. ATP:cobinamide Cobeta-adenosyltransferase (rxn05029_c0), EC 2.5.1.17
   ATP + H+ + Cobinamide <-> Triphosphate + Adenosyl cobinamide  (cytosol)
   Genes: btuR
   KEGG R07268

9. Adenosyl cobinamide kinase (rxn03536_c0), EC 2.7.1.156
   ATP + Adenosyl cobinamide <-> ADP + H+ + Adenosyl cobinamide phosphate  (cytosol)
   Genes: cobU
   KEGG R05221

10. adenosylcobyric acid:(R)-1-aminopropan-2-yl phosphate ligase (rxn04384_c0), EC 6.3.1.10
   ATP + (R)-1-Aminopropan-2-yl phosphate + Adenosylcobyric acid <-> ADP + Phosphate + H+ + Adenosyl cobinamide phosphate  (cytosol)
   Genes: cibB
   KEGG R06529

11. Adenosyl cobinamide phosphate guanyltransferase (rxn03537_c0), EC 2.7.7.62
   GTP + Adenosyl cobinamide phosphate <-> PPi + H+ + Adenosylcobinamide-GDP  (cytosol)
   Genes: cobU
   KEGG R05222

12. Adenosylcobalamin 5'-phosphate synthase (rxn03538_c0), EC 2.7.8.26
   alpha-Ribazole + Adenosylcobinamide-GDP <-> H+ + GMP + Calomide  (cytosol)
   Genes: cobS
   KEGG R05223

13. rxn04413 (rxn04413_c0), EC 2.7.1.156
   GTP + Adenosyl cobinamide <-> GDP + H+ + Adenosyl cobinamide phosphate  (cytosol)
   Genes: cobU
   KEGG R06558

14. adenosylcobyric acid:(R)-1-aminopropan-2-ol ligase (ADP-forming) (rxn05054_c0), EC 6.3.1.10
   ATP + 1-Aminopropan-2-ol + Adenosylcobyric acid <-> ADP + Phosphate + H+ + Adenosyl cobinamide  (cytosol)
   Genes: cibB
   KEGG R07302

15. adenosylcobyric acid synthase (glutamine-hydrolysing) (rxn03540_c0), EC 6.3.5.10
   4 H2O + 4 ATP + 4 L-Glutamine + Adenosyl cobyrinate diamide <-> 4 ADP + 4 Phosphate + 4 L-Glutamate + 4 H+ + Adenosylcobyric acid  (cytosol)
   Genes: cbiP
   KEGG R05225

16. L-Glutamate:tRNA(Glu) ligase (AMP-forming) (rxn06937_c0), EC 6.1.1.17, 6.1.1.24
   ATP + L-Glutamate + tRNA-Glu -> PPi + AMP + H+ + L-Glutamyl-tRNA-Glu  (cytosol)
   Genes: gltX
   KEGG R05578

17. L-glutamate-semialdehyde: NADP+ oxidoreductase(L-glutamyl-tRNA(Glu)-forming) (rxn06591_c0), EC 1.2.1.70
   NADPH + H+ + L-Glutamyl-tRNA-Glu <-> NADP + L-Glutamate1-semialdehyde + tRNA-Glu  (cytosol)
   Genes: hemA
   KEGG R04109

18. (S)-4-Amino-5-oxopentanoate 4,5-aminomutase (rxn01629_c0), EC 5.4.3.8
   5-Aminolevulinate <-> L-Glutamate1-semialdehyde  (cytosol)
   Genes: hemL
   KEGG R02272

19. 5-aminolevulinate hydro-lyase (adding 5-aminolevulinate and cyclizing; porphobilinogen-forming) (rxn00029_c0), EC 4.2.1.24
   2 5-Aminolevulinate -> 2 H2O + H+ + Porphobilinogen  (cytosol)
   Genes: hemB
   KEGG R00036

20. porphobilinogen:(4-[2-carboxyethyl]-3-[carboxymethyl]pyrrol-2-yl)methyltransferase (hydrolysing) (rxn00060_c0), EC 2.5.1.61, 4.3.1.8
   H2O + 4 Porphobilinogen -> 4 NH3 + Hydroxymethylbilane  (cytosol)
   Genes: hemC
   KEGG R00084

21. Hydroxymethylbilane hydro-lyase(cyclizing) (rxn02264_c0), EC 4.2.1.75
   Hydroxymethylbilane <-> H2O + UroporphyrinogenIII  (cytosol)
   Genes: hemD
   KEGG R03165

22. Uroporphyrinogen-III carboxy-lyase (rxn02288_c0), EC 4.1.1.37
   4 H+ + UroporphyrinogenIII <-> 4 CO2 + CoproporphyrinogenIII  (cytosol)
   Genes: hemE
   KEGG R03197

23. coproporphyrinogen-III:S-adenosyl-L-methionine oxidoreductase(decarboxylating) (rxn04704_c0), EC 1.3.98.3, 1.3.99.22
   2 S-Adenosyl-L-methionine + CoproporphyrinogenIII <-> 2 CO2 + 2 L-Methionine + ProtoporphyrinogenIX + 2 5'-Deoxyadenosine  (cytosol)
   Genes: hemN
   KEGG R06895

24. Coproporphyrinogen:oxygen oxidoreductase(decarboxylating) (rxn02303_c0), EC 1.3.3.3
   O2 + 2 H+ + CoproporphyrinogenIII <-> 2 H2O + 2 CO2 + ProtoporphyrinogenIX  (cytosol)
   Genes: hemF
   KEGG R03220

25. L-threonine-O-3-phosphate carboxy-lyase (rxn04385_c0), EC 4.1.1.81
   H+ + L-Threonine phosphate -> CO2 + (R)-1-Aminopropan-2-yl phosphate  (cytosol)
   Genes: cobD
   KEGG R06530

26. precorrin-8X methylmutase (rxn04052_c0), EC 5.4.1.2, 5.4.99.60
   2 H+ + Cobalt-precorrin 8 <-> Cobyrinate  (cytosol)
   Genes: cbiC
   KEGG R05814

27. cob(I)alamin:NAD+ oxidoreductase (rxn00074_c0), EC 1.16.1.4
   NAD + H+ + 2 Cbl <-> NADH + 2 Vitamin B12r  (cytosol)
   Genes: pduS
   KEGG R00099

28. Nicotinate-nucleotide:dimethylbenzimidazole phospho-D-ribosyltransferase (rxn02897_c0), EC 2.4.2.21
   Nicotinate ribonucleotide + Dimethylbenzimidazole <-> H+ + Niacin + alpha-Ribazole 5'-phosphate  (cytosol)
   Genes: cobT
   KEGG R04148

29. alpha-ribazole 5-phosphate phosphatase (rxn03150_c0), EC 3.1.3.73
   H2O + alpha-Ribazole 5'-phosphate -> Phosphate + alpha-Ribazole  (cytosol)
   Genes: cobC
   KEGG R04594

30. S-Adenosyl-L-methionine:uroporphyrin-III C-methyltransferase (rxn02056_c0), EC 4.99.1.4
   2 H+ + Siroheme <-> Sirohydrochlorin + Fe2+  (cytosol)
   Genes: cbiK and cysG
   KEGG R02864

31. sirohydrochlorin cobalt-lyase (rxn04045_c0), EC 4.99.1.3
   Co2+ + Sirohydrochlorin <-> 2 H+ + Cobalt-precorrin 2  (cytosol)
   Genes: cbiK
   KEGG R05807

32. Fe(II):oxygen oxidoreductase (rxn00056_c0), EC 1.16.3.1
   O2 + 4 H+ + 4 Fe2+ <-> 2 H2O + 4 fe3  (cytosol)
   Genes: dps
   KEGG R00078

33. protoheme ferro-lyase (protoporphyrin-forming) (rxn00224_c0), EC 4.99.1.1
   Protoporphyrin + Fe2+ <-> Heme + 2 H+  (cytosol)
   Genes: hemH
   KEGG R00310

34. protoheme IX farnesyltransferase (rxn08707_c0), EC 2.5.1.-
   H2O + Heme + Farnesyldiphosphate <-> PPi + H+ + hemeO  (cytosol)
   Genes: cyoE
   KEGG R07411

35. Precorrin 8X 11,12-methylmutase (rxn03512_c0), EC 5.4.1.2, 5.4.99.61
   3 H+ + Precorrin 8 <-> Hydrogenobyrinate  (cytosol)
   Genes: cbiC
   KEGG R05177

36. S-Adenosyl-L-methionine:uroporphyrin-III C-methyltransferase (rxn02774_c0), EC 1.3.1.76
   NAD + Precorrin 2 -> NADH + 2 H+ + Sirohydrochlorin  (cytosol)
   KEGG R03947

Genes: hemE, cbiF, cibB, cbiL, hemC, hemD, btuR, gltX, hemB, cobD, cobU, hemL, cbiP, cbiC, hemN, cyoE, pduS, cbiK, cobC, hemF, cobS, cbiH, dps, cobT, cysG, hemA, hemH